Pathway: Bacterial secretion system - Streptomyces sp. MOE7
KEGG pathway stro03070
Organism: Streptomyces sp. MOE7 (Prokaryotes > Bacteria > Actinomycetota > Streptomyces)
Projected from a reference pathway through KEGG orthologs, so not all of it need apply to this organism.
Class: Environmental Information Processing > Membrane transport

[Genes]
STRMOE7_08125: protein-export membrane protein SecF [K03074]
STRMOE7_17735: preprotein translocase subunit SecE [K03073]
STRMOE7_10500: preprotein translocase subunit SecG [K03075]
STRMOE7_17540: preprotein translocase subunit SecY [K03076]
STRMOE7_08135: preprotein translocase subunit YajC [K03210]
STRMOE7_19885: membrane protein insertase YidC [K03217]
STRMOE7_15550: preprotein translocase subunit SecA [K03070; EC 7.4.2.8]
STRMOE7_27440: signal recognition particle-docking protein FtsY [K03110]
STRMOE7_27470: signal recognition particle protein [K03106; EC 3.6.5.4]
STRMOE7_03910: hypothetical protein [K03116]
STRMOE7_08780: Sec-independent protein translocase TatA [K03116]
STRMOE7_21840: Sec-independent protein translocase TatA [K03116]
STRMOE7_25290: Sec-independent protein translocase TatB [K03117]
STRMOE7_08775: twin arginine-targeting protein translocase TatC [K03118]
